Sulfur relay system - Pseudomonas aeruginosa B18
KEGG pathway sech04122
Organism: Pseudomonas aeruginosa B18 (Prokaryotes > Bacteria > other Gammaproteobacteria > Pseudomonas)
Projected from a reference pathway through KEGG orthologs, so not all of it need apply to this organism.
Class: Genetic Information Processing > Folding, sorting and degradation

Ubiquitin and ubiquitin-like proteins (Ubls) are signalling messengers that control many cellular functions, such as cell proliferation, apoptosis, and DNA repair. It is suggested that Ub-protein modification evolved from prokaryotic sulfurtransfer systems. Molybdenum cofactor (Moco) and thiamin are sulfur-containing cofactors whose biosynthesis includes a key sulfur transfer step that uses unique sulfur carrier proteins, MoaD and ThiS. Ubiquitin, MoaD, and ThiS are all structurally related proteins whose C-termini are activated through adenylation by homologous E1-like enzymes. s2T biosynthesis may share similar chemistry with Moco and thiamin synthesis. In Saccharomyces cerevisiae, Urm1 and Uba4 function as part of a ubl protein conjugation system, though they have sequence homology to bacterial sulfur-transfer enzymes and the ability to function in sulfur transfer.

[Interactions and regulation (reference wiring, genes placed by orthology)]
- B18_02085 [iscS]/B18_22215 [iscS] activates B18_11065 [TST]/B18_18200 [TST].
- B18_02085 [iscS]/B18_22215 [iscS] activates B18_19600 [tusA].
- B18_19600 [tusA] activates B18_25465 [tusD].
- B18_25465 [tusD] activates B18_25470 [tusC] and B18_25480 [tusE].
- B18_25480 [tusE] activates B18_25570 [mnmA] by binding.
- B18_02085 [iscS]/B18_22215 [iscS] activates B18_12685 [moeB]/B18_22420 [moeZR].
- B18_25475 [tusB] activates B18_25470 [tusC].
- B18_02085 [iscS]/B18_22215 [iscS] activates B18_10255 [thiI].

[Genes]
- B18_25570: tRNA-uridine 2-sulfurtransferase [K00566; EC 2.8.1.13]
- B18_11065: thiosulfate/3-mercaptopyruvate sulfurtransferase [K01011; EC 2.8.1.1, 2.8.1.2]
- B18_18200: thiosulfate/3-mercaptopyruvate sulfurtransferase [K01011; EC 2.8.1.1, 2.8.1.2]
- B18_10255: tRNA uracil 4-sulfurtransferase [K03151; EC 2.8.1.4]
- B18_05970: sulfur carrier protein [K03154]
- B18_02620: molybdopterin synthase catalytic subunit [K03635; EC 2.8.1.12]
- B18_02630: cyclic pyranopterin monophosphate synthase [K03637; EC 4.6.1.17]
- B18_02615: molybdopterin adenylyltransferase [K03638; EC 2.7.7.75]
- B18_28120: molybdopterin adenylyltransferase [K03638; EC 2.7.7.75]
- B18_02375: GTP 3',8-cyclase [K03639; EC 4.1.99.22]
- B18_19300: GTP 3',8-cyclase [K03639; EC 4.1.99.22]
- B18_19600: tRNA 2-thiouridine synthesizing protein A [K04085; EC 2.8.1.-]
- B18_02085: cysteine desulfurase [K04487; EC 2.8.1.7]
- B18_22215: cysteine desulfurase [K04487; EC 2.8.1.7]
- B18_25465: tRNA 2-thiouridine synthesizing protein D [K07235; EC 2.8.1.-]
- B18_25470: tRNA 2-thiouridine synthesizing protein C [K07236]
- B18_25475: tRNA 2-thiouridine synthesizing protein B [K07237]
- B18_25480: tRNA 2-thiouridine synthesizing protein E [K11179; EC 2.8.1.-]
- B18_12685: molybdopterin-synthase adenylyltransferase [K21029; EC 2.7.7.80]
- B18_22420: sulfur-carrier protein adenylyltransferase/sulfurtransferase [K21147; EC 2.7.7.80, 2.7.7.-, 2.8.1.11, 2.8.1.-]
